Aromatic Compound degradation in an organism or community that the file does not name
Subsystem of SRR9275185.asm1 (Gibbons-Lab/2021_microbiome_course_data), a genome-scale metabolic model of an organism or community that the file does not name. It holds 4 reactions and 2 genes.
The model file names no subsystems; reactions are grouped by the subsystem or pathway that their identifiers have in BiGG, VMH, KEGG or MetaCyc, so a group may be only a fragment of its pathway.

1. Benzyl alcohol dehydrogenase, EC 1.1.1.1, 1.1.1.21, 1.1.1.90
   Benzyl alcohol + Nicotinamide adenine dinucleotide ⇌ Benzaldehyde + H+ + Nicotinamide adenine dinucleotide - reduced  (cytosol)
   Genes: k141_28_54

2. 2-[hydroxy(phenyl)methyl]-succinyl-CoA dehydrogenase
   (Hydroxymethylphenyl)succinyl-CoA + Nicotinamide adenine dinucleotide ⇌ H+ + Nicotinamide adenine dinucleotide - reduced + O-Succinylbenzoyl-CoA  (cytosol)
   Genes: k141_27_157

3. Benzoylsuccinyl-CoA thiolase
   Coenzyme A + 4 H+ + O-Succinylbenzoyl-CoA ⇌ Benzoyl-CoA + Succinyl-CoA  (cytosol)

4. Succinyl:benzoate CoA transferase
   Benzoate + 4 H+ + Succinyl-CoA ⇌ Benzoyl-CoA + Succinate  (cytosol)

Genes: k141_28_54, k141_27_157